Sulfur metabolism in an organism or community that the file does not name
Subsystem of S94_minglc_871_04-11-2021 (andreas-wagner-uzh/community-assembly-2022), a genome-scale metabolic model of an organism or community that the file does not name. It holds 5 reactions.
The model file names no subsystems; reactions are grouped by the subsystem or pathway that their identifiers have in BiGG, VMH, KEGG or MetaCyc, so a group may be only a fragment of its pathway.

reaction | equation | compartment | EC | gene rule | PMID
L-Homocysteine hydrogen-sulfide-lyase (deaminating) | H2O + Homocysteine <=> NH3 + 2-Oxobutyrate + H2S | cytosol | - | - | -
Methanethiol:oxygen oxidoreductase | H2O + O2 + MTTL <=> H2O2 + Formaldehyde + H2S | cytosol | - | - | -
AMP,sulfite:glutathione-disulfide oxidoreductase | 2 GSH + APS => AMP + Sulfite + gthox | cytosol | - | - | -
Sulfite:oxygen oxidoreductase | H2O2 + Sulfate => H2O + O2 + Sulfite | cytosol | - | - | -
AMP,sulfite:(FAD) oxidoreductase | APS + fadh2 => FAD + AMP + Sulfite | cytosol | - | - | -